AGORA2 Clostridioides difficile QCD 66c26: Nitrogen metabolism
Organism: Clostridioides difficile QCD 66c26
4 reactions and 5 genes.

reaction | equation | compartment | EC | gene rule | PMID
HAMNOR: NADH:hydroxylamine oxidoreductase | H2O + NAD+ + Ammonium <-> 2 H+ + Hydroxylamine + NADH | cytosol | - | QAC_RS0210975 or WP_009890336.1 | -
NTRARx: nitrate reductase NADH | H+ + NADH + Nitrate -> H2O + NAD+ + Nitrite | cytosol | 1.7.1.1 | 455631.3.2046_35.peg or 455631.3.2047_36.peg | -
FDOXRi: Ferredoxin--nitrite reductase, irreversible | 6 Reduced ferredoxin + 4 H+ + 2 Nitrite -> 6 Oxidized ferredoxin + 4 H2O + 2 Ammonium | cytosol | - | WP_009890637.1 | -
NTRARy: nitrate reductase NADPH | H+ + NADPH + Nitrate -> H2O + NADP+ + Nitrite | cytosol | 1.7.1.3 | 455631.3.2046_35.peg or 455631.3.2047_36.peg | -